AGORA2 Bacteroides ovatus CL03T12C18: Glycerophospholipid metabolism (part 2 of 2)
Organism: Bacteroides ovatus CL03T12C18
142 reactions and 59 genes.

70. anteisopentadecanoyl-Phosphatidylglycerophosphate phosphohydrolase (PGPPAI15), EC 3.1.3.27
   H2O + Phosphatidylglycerophosphate (12-methyl-tetradecanoyl, anteiso-C15) → Phosphatidylglycerol (12-methyl-tetradecanoyl, anteiso-C15) + phosphate  (cytosol)
   Genes: HMPREF1070_RS06440 or WP_004326579.1
   MetaNetX MNXR28726

71. anteisopentadecanoyl-CDPdiacylglycerol-serine O-phosphatidyltransferase (PSSAAI15), EC 2.7.8.8
   CDP-1,2-dianteisopentadecanoylglycerol (12-methyl-tetradecanoyl, anteiso-C15) + L-serine → CMP + H+ + Phosphatidylserine (12-methyl-tetradecanoyl, anteiso-C15)  (cytosol)
   Genes: WP_004326249.1 or HMPREF1070_RS08320
   MetaNetX MNXR28687

72. anteisopentadecanoyl-phosphatidylserine decarboxylase (PSDAI15), EC 4.1.1.65
   H+ + Phosphatidylserine (12-methyl-tetradecanoyl, anteiso-C15) → CO2 + Phosphatidylethanolamine (12-methyl-tetradecanoyl, anteiso-C15)  (cytosol)
   Genes: HMPREF1070_RS08325 or Bovatus_RS11180 [WP_004299219.1]
   MetaNetX MNXR28693

73. anteisoheptadecanoyl-1-acylglycerol-3-phosphate O-acyltransferase (ACOAAGPATAI17), EC 2.3.1.51
   1-anteisoheptadecanoyl-sn-glycerol 3-phosphate (14-methyl-hexadecanoyl, anteiso-C17) + fa12coa,Anteiso-C17:0 CoA Anteisoheptadecanoyl-CoA → CoA + 1,2-dianteisoheptadecanoyl-sn-glycerol 3-phosphate (14-methyl-hexadecanoyl, anteiso-C17)  (cytosol)
   Genes: Bovatus_RS00600 [WP_004297350.1] or HMPREF1070_RS16970 or HMPREF1070_RS14250
   MetaNetX MNXR28671

74. anteisoheptadecanoyl-phosphatidate cytidylyltransferase (DASYNAI17), EC 2.7.7.41
   CTP + H+ + 1,2-dianteisoheptadecanoyl-sn-glycerol 3-phosphate (14-methyl-hexadecanoyl, anteiso-C17) → CDP-1,2-dianteisoheptadecanoylglycerol (14-methyl-hexadecanoyl, anteiso-C17) + Diphosphate  (cytosol)
   Genes: WP_004324797.1 or WP_004325080.1 or HMPREF1070_RS16965 or HMPREF1070_RS19100
   MetaNetX MNXR80502

75. anteisoheptadecanoyl-CDPdiacylglycerolsn-glycerol-3-phosphate 3-phosphatidyltransferase (PGSAAI17), EC 2.7.8.5
   CDP-1,2-dianteisoheptadecanoylglycerol (14-methyl-hexadecanoyl, anteiso-C17) + Glycerol 3-phosphate → CMP + H+ + Phosphatidylglycerophosphate (14-methyl-hexadecanoyl, anteiso-C17)  (cytosol)
   Genes: WP_004325081.1 or HMPREF1070_RS16960 or HMPREF1070_RS06430
   MetaNetX MNXR28717

76. anteisoheptadecanoyl-Phosphatidylglycerophosphate phosphohydrolase (PGPPAI17), EC 3.1.3.27
   H2O + Phosphatidylglycerophosphate (14-methyl-hexadecanoyl, anteiso-C17) → Phosphatidylglycerol (14-methyl-hexadecanoyl, anteiso-C17) + phosphate  (cytosol)
   Genes: HMPREF1070_RS06440 or WP_004326579.1
   MetaNetX MNXR28723

77. anteisoheptadecanoyl-CDPdiacylglycerol-serine O-phosphatidyltransferase (PSSAAI17), EC 2.7.8.8
   CDP-1,2-dianteisoheptadecanoylglycerol (14-methyl-hexadecanoyl, anteiso-C17) + L-serine → CMP + H+ + Phosphatidylserine (14-methyl-hexadecanoyl, anteiso-C17)  (cytosol)
   Genes: WP_004326249.1 or HMPREF1070_RS08320
   MetaNetX MNXR28684

78. anteisoheptadecanoyl-phosphatidylserine decarboxylase (PSDAI17), EC 4.1.1.65
   H+ + Phosphatidylserine (14-methyl-hexadecanoyl, anteiso-C17) → CO2 + Phosphatidylethanolamine (14-methyl-hexadecanoyl, anteiso-C17)  (cytosol)
   Genes: HMPREF1070_RS08325 or Bovatus_RS11180 [WP_004299219.1]
   MetaNetX MNXR28690

79. anteisoheptadecanoyl-glycerol-3-phosphate O-acyltransferase (G3PATAI17), EC 2.3.1.15
   fa12coa,Anteiso-C17:0 CoA Anteisoheptadecanoyl-CoA + Glycerol 3-phosphate → 1-anteisoheptadecanoyl-sn-glycerol 3-phosphate (14-methyl-hexadecanoyl, anteiso-C17) + CoA  (cytosol)
   MetaNetX MNXR28663

80. CDP-diacylglycerol synthetase (n-C12:0) (DASYN120), EC 2.7.7.41
   CTP + H+ + 1,2-didodecanoyl-sn-glycerol 3-phosphate → CDP-1,2-didodecanoylglycerol + Diphosphate  (cytosol)
   Genes: HMPREF1070_RS19100 or HMPREF1070_RS16965 or WP_004325080.1 or WP_004324797.1
   MetaNetX MNXR68647

81. Phosphatidylglycerol synthase (n-C12:0) (PGSA120), EC 2.7.8.5
   CDP-1,2-didodecanoylglycerol + Glycerol 3-phosphate → CMP + H+ + Phosphatidylglycerophosphate (didodecanoyl, n-C12:0)  (cytosol)
   Genes: WP_004325081.1 or HMPREF1070_RS06430 or HMPREF1070_RS16960
   MetaNetX MNXR69692

82. phosphatidylglycerol phosphate phosphatase (n-C14:0) (PGPP120), EC 3.1.3.27
   H2O + Phosphatidylglycerophosphate (didodecanoyl, n-C12:0) → Phosphatidylglycerol (didodecanoyl, n-C12:0) + phosphate  (cytosol)
   Genes: WP_004326579.1 or HMPREF1070_RS06440
   MetaNetX MNXR69680

83. Phosphatidylserine syntase (n-C12:0) (PSSA120), EC 2.7.8.8
   CDP-1,2-didodecanoylglycerol + L-serine → CMP + H+ + phosphatidylserine (didodecanoyl, n-C12:0)  (cytosol)
   Genes: HMPREF1070_RS08320 or WP_004326249.1
   MetaNetX MNXR69812

84. Phosphatidylserine decarboxylase (n-C12:0) (PSD120), EC 4.1.1.65
   H+ + phosphatidylserine (didodecanoyl, n-C12:0) → CO2 + phosphatidylethanolamine (didodecanoyl, n-C12:0)  (cytosol)
   Genes: HMPREF1070_RS08325 or Bovatus_RS11180 [WP_004299219.1]
   MetaNetX MNXR84034

85. 1-tetradecanoyl-sn-glycerol 3-phosphate O-acyltransferase (n-C14:0) (AGPAT140), EC 2.3.1.51
   1-tetradecanoyl-sn-glycerol 3-phosphate + Myristoyl-ACP (n-C14:0ACP) → acyl carrier protein + 1,2-ditetradecanoyl-sn-glycerol 3-phosphate  (cytosol)
   Genes: HMPREF1070_RS16970 or HMPREF1070_RS14250 or Bovatus_RS00600 [WP_004297350.1]
   MetaNetX MNXR81582

86. 1-tetradec-7-enoyl-sn-glycerol 3-phosphate O-acyltransferase (n-C14:1) (AGPAT141), EC 2.3.1.51
   1-tetradec-7-enoyl-sn-glycerol 3-phosphate + cis-tetradec-7-enoyl-[acyl-carrier protein] (n-C14:1) → acyl carrier protein + 1,2-ditetradec-7-enoyl-sn-glycerol 3-phosphate  (cytosol)
   Genes: HMPREF1070_RS14250 or HMPREF1070_RS16970 or Bovatus_RS00600 [WP_004297350.1]
   MetaNetX MNXR68313

87. CDP-diacylglycerol synthetase (n-C14:1) (DASYN141), EC 2.7.7.41
   CTP + H+ + 1,2-ditetradec-7-enoyl-sn-glycerol 3-phosphate → CDP-1,2-ditetradec-7-enoylglycerol + Diphosphate  (cytosol)
   Genes: HMPREF1070_RS16965 or HMPREF1070_RS19100 or WP_004324797.1 or WP_004325080.1
   MetaNetX MNXR68649

88. Phosphatidylglycerol synthase (n-C14:1) (PGSA141), EC 2.7.8.5
   CDP-1,2-ditetradec-7-enoylglycerol + Glycerol 3-phosphate → CMP + H+ + Phosphatidylglycerophosphate (ditetradec-7-enoyl, n-C14:1)  (cytosol)
   Genes: HMPREF1070_RS06430 or HMPREF1070_RS16960 or WP_004325081.1
   MetaNetX MNXR69694

89. phosphatidylglycerol phosphate phosphatase (n-C14:1) (PGPP141), EC 3.1.3.27
   H2O + Phosphatidylglycerophosphate (ditetradec-7-enoyl, n-C14:1) → Phosphatidylglycerol (ditetradec-7-enoyl, n-C14:1) + phosphate  (cytosol)
   Genes: WP_004326579.1 or HMPREF1070_RS06440
   MetaNetX MNXR94244

90. Phosphatidylserine syntase (n-C14:1) (PSSA141), EC 2.7.8.8
   CDP-1,2-ditetradec-7-enoylglycerol + L-serine → CMP + H+ + phosphatidylserine (ditetradec-7-enoyl, n-C14:1)  (cytosol)
   Genes: HMPREF1070_RS08320 or WP_004326249.1
   MetaNetX MNXR69814

91. Phosphatidylserine decarboxylase (n-C14:1) (PSD141), EC 4.1.1.65
   H+ + phosphatidylserine (ditetradec-7-enoyl, n-C14:1) → CO2 + phosphatidylethanolamine (ditetradec-7-enoyl, n-C14:1)  (cytosol)
   Genes: HMPREF1070_RS08325 or Bovatus_RS11180 [WP_004299219.1]
   MetaNetX MNXR94266

92. 1-hexadecanoyl-sn-glycerol 3-phosphate O-acyltransferase (n-C16:0) (AGPAT160), EC 2.3.1.51
   1-hexadecanoyl-sn-glycerol 3-phosphate + Palmitoyl-ACP (n-C16:0ACP) → acyl carrier protein + 1,2-dihexadecanoyl-sn-glycerol 3-phosphate  (cytosol)
   Genes: HMPREF1070_RS16970 or HMPREF1070_RS14250 or Bovatus_RS00600 [WP_004297350.1]
   MetaNetX MNXR81583

93. 1-hexadec-7-enoyl-sn-glycerol 3-phosphate O-acyltransferase (n-C16:1) (AGPAT161), EC 2.3.1.51
   1-hexadec-9-enoyl-sn-glycerol 3-phosphate + cis-hexadec-9-enoyl-[acyl-carrier protein] (n-C16:1) → acyl carrier protein + 1,2-dihexadec-9-enoyl-sn-glycerol 3-phosphate  (cytosol)
   Genes: HMPREF1070_RS14250 or HMPREF1070_RS16970 or Bovatus_RS00600 [WP_004297350.1]
   MetaNetX MNXR81585

94. CDP-diacylglycerol synthetase (n-C16:1) (DASYN161), EC 2.7.7.41
   CTP + H+ + 1,2-dihexadec-9-enoyl-sn-glycerol 3-phosphate → CDP-1,2-dihexadec-9-enoylglycerol + Diphosphate  (cytosol)
   Genes: WP_004325080.1 or WP_004324797.1 or HMPREF1070_RS19100 or HMPREF1070_RS16965
   MetaNetX MNXR68652

95. Phosphatidylglycerol synthase (n-C16:1) (PGSA161), EC 2.7.8.5
   CDP-1,2-dihexadec-9-enoylglycerol + Glycerol 3-phosphate → CMP + H+ + Phosphatidylglycerophosphate (dihexadec-9-enoyl, n-C16:1)  (cytosol)
   Genes: WP_004325081.1 or HMPREF1070_RS16960 or HMPREF1070_RS06430
   MetaNetX MNXR69697

96. phosphatidylglycerol phosphate phosphatase (n-C16:1) (PGPP161), EC 3.1.3.27
   H2O + Phosphatidylglycerophosphate (dihexadec-9-enoyl, n-C16:1) → Phosphatidylglycerol (dihexadec-9-enoyl, n-C16:1) + phosphate  (cytosol)
   Genes: WP_004326579.1 or HMPREF1070_RS06440
   MetaNetX MNXR69685

97. Phosphatidylserine syntase (n-C16:1) (PSSA161), EC 2.7.8.8
   CDP-1,2-dihexadec-9-enoylglycerol + L-serine → CMP + H+ + phosphatidylserine (dihexadec-9-enoyl, n-C16:1)  (cytosol)
   Genes: HMPREF1070_RS08320 or WP_004326249.1
   MetaNetX MNXR69816

98. Phosphatidylserine decarboxylase (n-C16:1) (PSD161), EC 4.1.1.65
   H+ + phosphatidylserine (dihexadec-9-enoyl, n-C16:1) → CO2 + phosphatidylethanolamine (dihexadec-9enoyl, n-C16:1)  (cytosol)
   Genes: Bovatus_RS11180 [WP_004299219.1] or HMPREF1070_RS08325
   MetaNetX MNXR84036

99. 1-octadec-7-enoyl-sn-glycerol 3-phosphate O-acyltransferase (n-C18:1) (AGPAT181), EC 2.3.1.51
   1-octadec-11-enoyl-sn-glycerol 3-phosphate + cis-octadec-11-enoyl-[acyl-carrier protein] (n-C18:1) → acyl carrier protein + 1,2-dioctadec-11-enoyl-sn-glycerol 3-phosphate  (cytosol)
   Genes: Bovatus_RS00600 [WP_004297350.1] or HMPREF1070_RS14250 or HMPREF1070_RS16970
   MetaNetX MNXR81588

100. CDP-diacylglycerol synthetase (n-C18:1) (DASYN181), EC 2.7.7.41
   CTP + H+ + 1,2-dioctadec-11-enoyl-sn-glycerol 3-phosphate → CDP-1,2-dioctadec-11-enoylglycerol + Diphosphate  (cytosol)
   Genes: HMPREF1070_RS16965 or HMPREF1070_RS19100 or WP_004324797.1 or WP_004325080.1
   MetaNetX MNXR68654

101. Phosphatidylglycerol synthase (n-C18:1) (PGSA181), EC 2.7.8.5
   CDP-1,2-dioctadec-11-enoylglycerol + Glycerol 3-phosphate → CMP + H+ + Phosphatidylglycerophosphate (dioctadec-11-enoyl, n-C18:1)  (cytosol)
   Genes: WP_004325081.1 or HMPREF1070_RS06430 or HMPREF1070_RS16960
   MetaNetX MNXR69699

102. phosphatidylglycerol phosphate phosphatase (n-C18:1) (PGPP181), EC 3.1.3.27
   H2O + Phosphatidylglycerophosphate (dioctadec-11-enoyl, n-C18:1) → Phosphatidylglycerol (dioctadec-11-enoyl, n-C18:1) + phosphate  (cytosol)
   Genes: HMPREF1070_RS06440 or WP_004326579.1
   MetaNetX MNXR69687

103. Phosphatidylserine syntase (n-C18:1) (PSSA181), EC 2.7.8.8
   CDP-1,2-dioctadec-11-enoylglycerol + L-serine → CMP + H+ + phosphatidylserine (dioctadec-11-enoyl, n-C18:1)  (cytosol)
   Genes: HMPREF1070_RS08320 or WP_004326249.1
   MetaNetX MNXR69818

104. Phosphatidylserine decarboxylase (n-C18:1) (PSD181), EC 4.1.1.65
   H+ + phosphatidylserine (dioctadec-11-enoyl, n-C18:1) → CO2 + phosphatidylethanolamine (dioctadec-11-enoyl, n-C18:1)  (cytosol)
   Genes: HMPREF1070_RS08325 or Bovatus_RS11180 [WP_004299219.1]
   MetaNetX MNXR69807

105. 6-carboxyhexanoate-CoA ligase (CHCOAL), EC 6.2.1.14
   ATP + CoA + Pimelate → AMP + Pimeloyl-CoA + Diphosphate  (cytosol)
   MetaNetX MNXR1141

106. diacylglycerol kinase (n-C12:0) (DAGK120), EC 2.7.1.107
   1,2-Diacyl-sn-glycerol (didodecanoyl, n-C12:0) + ATP → ADP + H+ + 1,2-didodecanoyl-sn-glycerol 3-phosphate  (cytosol)
   Genes: WP_004326077.1
   MetaNetX MNXR94179

107. diacylglycerol kinase (n-C14:0) (DAGK140), EC 2.7.1.107
   1,2-Diacyl-sn-glycerol (ditetradecanoyl, n-C14:0) + ATP → ADP + H+ + 1,2-ditetradecanoyl-sn-glycerol 3-phosphate  (cytosol)
   Genes: WP_004326077.1
   MetaNetX MNXR94180

108. diacylglycerol kinase (n-C14:1) (DAGK141), EC 2.7.1.107
   1,2-Diacyl-sn-glycerol (ditetradec-7-enoyl, n-C14:1) + ATP → ADP + H+ + 1,2-ditetradec-7-enoyl-sn-glycerol 3-phosphate  (cytosol)
   Genes: WP_004326077.1
   MetaNetX MNXR94181

109. diacylglycerol kinase (n-C16:0) (DAGK160), EC 2.7.1.107
   1,2-Diacyl-sn-glycerol (dihexadecanoyl, n-C16:0) + ATP → ADP + H+ + 1,2-dihexadecanoyl-sn-glycerol 3-phosphate  (cytosol)
   Genes: WP_004326077.1
   MetaNetX MNXR82117

110. diacylglycerol kinase (n-C16:1) (DAGK161), EC 2.7.1.107
   1,2-Diacyl-sn-glycerol (dihexadec-9-enoyl, n-C16:1) + ATP → ADP + H+ + 1,2-dihexadec-9-enoyl-sn-glycerol 3-phosphate  (cytosol)
   Genes: WP_004326077.1
   MetaNetX MNXR94182

111. diacylglycerol kinase (n-C18:0) (DAGK180), EC 2.7.1.107
   1,2-Diacyl-sn-glycerol (dioctadecanoyl, n-C18:0) + ATP → ADP + H+ + 1,2-dioctadecanoyl-sn-glycerol 3-phosphate  (cytosol)
   Genes: WP_004326077.1
   MetaNetX MNXR94183

112. diacylglycerol kinase (n-C18:1) (DAGK181), EC 2.7.1.107
   1,2-Diacyl-sn-glycerol (dioctadec-11-enoyl, n-C18:1) + ATP → ADP + H+ + 1,2-dioctadec-11-enoyl-sn-glycerol 3-phosphate  (cytosol)
   Genes: WP_004326077.1
   MetaNetX MNXR94184

113. Ethanolamine-Phosphate Cytidylyltransferase (EPCTX), EC 2.7.7.14
   (2-Aminoethyl)phosphonate + CTP + H+ → CMP-2-aminoethylphosphonate + Diphosphate  (cytosol)
   Genes: HMPREF1070_RS09980

114. Glycerol 1,2-cyclic phosphate 2-glycerophosphohydrolase (GCPGPH)
   Glycerol 1,2-cyclic phosphate + H2O ⇌ DL-Glyceryl 1-phosphate  (cytosol)
   Genes: WP_004325542.1 or WP_004322301.1 or Bovatus_RS16535 [WP_004298066.1]

115. 2-Acyl-sn-glycero-3-phosphocholine acylhydrolase (GLYCPCHOLAH)
   2-Acyl-Sn-Glycero-3-Phosphocholine + H2O → R total + sn-Glycero-3-phosphocholine + H+  (cytosol)
   Genes: WP_004324892.1

116. 2-Lysophosphatidylcholine acylhydrolase (LPCAH)
   2 H2O + Phosphatidylcholine ⇌ R total 2 position + R total + sn-Glycero-3-phosphocholine + 2 H+  (cytosol)
   Genes: WP_004324892.1

117. L-2-Lysophosphatidylethanolamine aldehydohydrolase (LPEAAH)
   2-Acyl-sn-glycero-3-phosphoethanolamine + H2O ⇌ R total + sn-Glycero-3-phosphoethanolamine  (cytosol)
   Genes: WP_004324892.1

118. Glycerophosphodiester phosphodiesterase (Glycerophosphoethanolamine) (GPDDA2), EC 3.1.4.46
   sn-Glycero-3-phosphoethanolamine + H2O → Ethanolamine + Glycerol 3-phosphate + H+  (cytosol)
   Genes: (HMPREF1070_RS13115 or HMPREF1070_RS21580 or HMPREF1070_RS22900 or HMPREF1070_RS21550 or HMPREF1070_RS25805 or HMPREF1070_RS14420 or Bovatus_RS05855 [WP_004300081.1] or HMPREF1070_RS22895) or (Bovatus_RS16535 [WP_004298066.1] or WP_004322301.1 or WP_004325542.1)
   MetaNetX MNXR2803

119. glycerol-3-phosphate acyltransferase (C18:0) (G3PAT180), EC 2.3.1.15
   Glycerol 3-phosphate + Octadecanoyl-ACP (n-C18:0ACP) → 1-octadecanoyl-sn-glycerol 3-phosphate + acyl carrier protein  (cytosol)
   MetaNetX MNXR82926

120. 1-octadecanoyl-sn-glycerol 3-phosphate O-acyltransferase (n-C18:0) (AGPAT180), EC 2.3.1.51
   1-octadecanoyl-sn-glycerol 3-phosphate + Octadecanoyl-ACP (n-C18:0ACP) → acyl carrier protein + 1,2-dioctadecanoyl-sn-glycerol 3-phosphate  (cytosol)
   Genes: HMPREF1070_RS14250 or HMPREF1070_RS16970 or Bovatus_RS00600 [WP_004297350.1]
   MetaNetX MNXR81586

121. Glycerol-3-Phosphate Dehydrogenase (NAD) (G3PD1), EC 1.1.1.94
   Glycerol 3-phosphate + NAD+ ⇌ Dihydroxyacetone phosphate + H+ + NADH  (cytosol)
   Genes: HMPREF1070_RS08805 or HMPREF1070_RS08805
   MetaNetX MNXR2438

122. Alkaline Phosphatase (ALKP), EC 3.1.3.1
   Dihydroxyacetone phosphate + H2O → glycerone + phosphate  (cytosol)
   Genes: HMPREF1070_RS17410 or HMPREF1070_RS23890 or HMPREF1070_RS20895 or Bovatus_RS22600 [WP_004301873.1] or Bovatus_RS18600 [WP_004299760.1]
   MetaNetX MNXR662

123. Acyl-CoA:glycerone-phosphate O-acyltransferase (GPOAT)
   Acyl coenzyme A + Dihydroxyacetone phosphate ⇌ 1-acylglycerone 3-phosphate(2-) + CoA + H+  (cytosol)
   Genes: metA [WP_004299113.1] or HMPREF1070_RS07340

124. glycerol-3-phosphate dehydrogenase (NADP) (G3PD2), EC 1.1.1.94
   Glycerol 3-phosphate + NADP+ → Dihydroxyacetone phosphate + H+ + NADPH  (cytosol)
   Genes: HMPREF1070_RS08805 or HMPREF1070_RS08805
   Rhea 11099; KEGG R00844; MetaNetX MNXR99877

125. glycerol-3-phosphate dehydrogenase (ubiquinone-8) (G3PD5), EC 1.1.99.5
   Glycerol 3-phosphate + Ubiquinone-8 → Dihydroxyacetone phosphate + Ubiquinol-8  (cytosol)
   Genes: Bovatus_RS10655 [WP_004299378.1]
   MetaNetX MNXR69074

126. glycerol 3 phosphate dehydrogenase FAD irreversible (G3PD8i)
   FAD + Glycerol 3-phosphate → Dihydroxyacetone phosphate + FADH2  (cytosol)
   Genes: Bovatus_RS10655 [WP_004299378.1]

127. Glycerophosphodiester glycerophosphohydrolase (GPDGPH)
   Glycerophosphodiester + H2O ⇌ Glycerol 3-phosphate + H+ + alcohol  (cytosol)
   Genes: WP_004322301.1 or WP_004325542.1 or Bovatus_RS16535 [WP_004298066.1]

128. Glycerophosphodiester Phosphodiesterase (Glycerophosphocholine) (GPDDA1), EC 3.1.4.2, 3.1.4.46
   sn-Glycero-3-phosphocholine + H2O → Choline + Glycerol 3-phosphate + H+  (cytosol)
   Genes: (HMPREF1070_RS13115 or HMPREF1070_RS21580 or HMPREF1070_RS22900 or HMPREF1070_RS21550 or HMPREF1070_RS25805 or HMPREF1070_RS14420 or Bovatus_RS05855 [WP_004300081.1] or HMPREF1070_RS22895) or (Bovatus_RS16535 [WP_004298066.1] or WP_004322301.1 or WP_004325542.1)
   Rhea 16064; KEGG R01030; MetaNetX MNXR100410

129. Choline dehydrogenase (NADP) (CHOLDH)
   Choline + NADP+ ⇌ betaine aldehyde + H+ + NADPH  (cytosol)
   Genes: HMPREF1070_RS17035 or WP_004325704.1 or HMPREF1070_RS16480 or WP_004325175.1 or HMPREF1070_RS16500

130. Glycerophosphodiester phosphodiesterase (Glycerophosphoglycerol) (GPDDA4), EC 3.1.4.46
   Glycerophosphoglycerol + H2O → Glycerol 3-phosphate + Glycerol + H+  (cytosol)
   Genes: HMPREF1070_RS22900 or HMPREF1070_RS13115 or HMPREF1070_RS21580 or HMPREF1070_RS14420 or HMPREF1070_RS21550 or HMPREF1070_RS25805 or Bovatus_RS05855 [WP_004300081.1] or HMPREF1070_RS22895
   MetaNetX MNXR69183

131. Phosphatidylcholine:Sterol O-Acyltransferase (HMR_0634), EC 2.3.1.43
   cholesterol + Phosphatidylcholine → lysophosphatidylcholine + cholesterol ester  (cytosol)
   Genes: HMPREF1070_RS11010 or HMPREF1070_RS05950 or WP_004326645.1
   Rhea 21207; KEGG R02114

132. Lysophospholipase (LPASE)
   H2O + lysophosphatidylcholine → R total + sn-Glycero-3-phosphocholine + H+  (cytosol)
   Genes: WP_004324892.1
   MetaNetX MNXR101122

133. Lysolecithin 2,3-acylmutase (LPCHOL23AM)
   2-Acyl-Sn-Glycero-3-Phosphocholine ⇌ lysophosphatidylcholine  (cytosol)
   Genes: WP_004324753.1 or HMPREF1070_RS19410

134. anteisoheptadecanoyl-Diacylglycerol kinase (IAHDGK), EC 2.7.1.107
   1,2-Dianteisoheptadecanoyl-sn-glycerol + ATP → ADP + H+ + 1,2-dianteisoheptadecanoyl-sn-glycerol 3-phosphate (14-methyl-hexadecanoyl, anteiso-C17)  (cytosol)
   Genes: WP_004326077.1
   MetaNetX MNXR28711

135. anteisopentadecanoyl-Diacylglycerol kinase (IAPDGK), EC 2.7.1.107
   1,2-Dianteisopentadecanoyl-sn-glycerol + ATP → ADP + H+ + 1,2-dianteisopentadecanoyl-sn-glycerol 3-phosphate (12-methyl-tetradecanoyl, anteiso-C15)  (cytosol)
   Genes: WP_004326077.1
   MetaNetX MNXR28714

136. isoheptadecanoyl-Diacylglycerol kinase (IHDGK), EC 2.7.1.107
   1,2-Diisoheptadecanoyl-sn-glycerol + ATP → ADP + H+ + 1,2-diisoheptadecanoyl-sn-glycerol 3-phosphate (15-methyl-hexadecanoyl, iso-C17)  (cytosol)
   Genes: WP_004326077.1
   MetaNetX MNXR28710

137. isohexadecanoyl-Diacylglycerol kinase (IHXDGK), EC 2.7.1.107
   1,2-Diisohexadecanoyl-sn-glycerol + ATP → ADP + H+ + 1,2-diisohexadecanoyl-sn-glycerol 3-phosphate (14-methyl-pentadecanoyl, iso-C16)  (cytosol)
   Genes: WP_004326077.1
   MetaNetX MNXR28715

138. isopentadecanoyl-Diacylglycerol kinase (IPDGK), EC 2.7.1.107
   1,2-Diisopentadecanoyl-sn-glycerol + ATP → ADP + H+ + 1,2-diisopentadecanoyl-sn-glycerol 3-phosphate (13-methyl-tetradecanoyl, iso-C15)  (cytosol)
   Genes: WP_004326077.1
   MetaNetX MNXR28713

139. isotetradecanoyl-Diacylglycerol kinase (ITDGK), EC 2.7.1.107
   1,2-Diisotetradecanoyl-sn-glycerol + ATP → ADP + H+ + 1,2-diisotetradecanoyl-sn-glycerol 3-phosphate (12-methyl-tridecanoyl, iso-C14)  (cytosol)
   Genes: WP_004326077.1
   MetaNetX MNXR28712

140. CTP:N-methylethanolamine-phosphate cytidylyltransferase (MEAPCT)
   N-methylethanolaminium phosphate(1-) + CTP + H+ ⇌ CDP-N-methylethanolamine + Diphosphate  (cytosol)
   Genes: HMPREF1070_RS19690 or WP_004324775.1 or Bovatus_RS19740 [WP_004297252.1]

141. Phosphoethanolamine Cytidyltransferase (PETHCT), EC 2.7.7.14
   CTP + O-phosphonatoethanaminium(1-) + H+ → CDP-ethanolamine(1-) + Diphosphate  (cytosol)
   Genes: HMPREF1070_RS09980
   Rhea 24595; KEGG R02038; MetaNetX MNXR102498

142. Alkyl Acylglycerol Phosphoethanolamine Transferase (AGLPET)
   1-alkyl 2-acylglycerol + CDP-ethanolamine(1-) + H+ → 1-alkyl 2-acylglycerol 3-phosphoethanolamine + CMP + H2O  (cytosol)
   Genes: HMPREF1070_RS22045 or WP_004324395.1